One subsystem of bin76.mdl (vicru93/Community-scale-metabolic-modelling-in-AD), a genome-scale metabolic model of an organism or community that the file does not name: 3 reactions and 10 genes.
The model file names no subsystems; reactions are grouped by the subsystem or pathway that their identifiers have in BiGG, VMH, KEGG or MetaCyc, so a group may be only a fragment of its pathway.

reaction | equation | compartment | EC | gene rule | PMID
UDP-N-acetylmuramate:L-alanine ligase (ADP-forming) | ATP + L-Alanine + UDP-MurNAc => ADP + Phosphate + H+ + UDP-N-acetylmuramoyl-L-alanine | cytosol | 6.3.2.8 | bin76.fa_assembly.RAST.CDS.434 and bin76.fa_assembly.RAST.CDS.433_mRNA and bin76.fa_assembly.RAST.CDS.434_mRNA and bin76.fa_assembly.RAST.CDS.433 | -
UDP-N-acetylmuramoyl-L-alanine:D-glutamate ligase(ADP-forming) | ATP + D-Glutamate + UDP-N-acetylmuramoyl-L-alanine => ADP + Phosphate + H+ + UDP-N-acetylmuramoyl-L-alanyl-D-glutamate | cytosol | 6.3.2.9 | bin76.fa_assembly.RAST.CDS.1367_mRNA and bin76.fa_assembly.RAST.CDS.437_mRNA and bin76.fa_assembly.RAST.CDS.1367 and bin76.fa_assembly.RAST.CDS.437 | -
glutamate racemase | L-Glutamate <=> D-Glutamate | cytosol | 5.1.1.3 | bin76.fa_assembly.RAST.CDS.479 and bin76.fa_assembly.RAST.CDS.479_mRNA | -

Subsystem: D-Glutamine and D-glutamate metabolism